Carbohydrates and related molecules in an organism or community that the file does not name
Subsystem of SRR9219923.asm1 (Gibbons-Lab/2021_microbiome_course_data), a genome-scale metabolic model of an organism or community that the file does not name. It holds 15 reactions and 11 genes.
The model file names no subsystems; reactions are grouped by the subsystem or pathway that their identifiers have in BiGG, VMH, KEGG or MetaCyc, so a group may be only a fragment of its pathway.

1. Aldehyde dehydrogenase  propanal  NAD
   H2O + NAD+ + Propanal -> 2 H+ + NADH + Propionate (n-C3:0)  (cytosol)
   Genes: k141_7_6
   MetaNetX MNXR95751

2. Aldehyde dehydrogenase  aminoacetaldehyde  NAD
   Aminoacetaldehyde C2H5NO + H2O + NAD+ -> Glycine + 2 H+ + NADH  (cytosol)
   Genes: k141_7_6
   MetaNetX MNXR95752

3. Aldehyde dehydrogenase  hexanal  NAD, EC 1.2.1.3, 1.2.1.36, 1.2.1.48, 1.2.1.5
   H2O + Hexanal + NAD+ -> 2 H+ + Hexanoate (n-C6:0) + NADH  (cytosol)
   Genes: k141_7_6
   MetaNetX MNXR95758

4. Arabinose reductase, EC 1.1.1.2, 1.1.1.21
   L-Arabinose + H+ + NADPH <-> L Arabinitol + NADP+  (cytosol)
   Genes: k141_222_36
   MetaNetX MNXR95911

5. Beta glucosidase  cellobiose, EC 3.2.1.21, 3.2.1.74
   Cellobiose + H2O -> 2 D-Glucose  (extracellular space)
   Genes: k141_22_15
   KEGG R00306, R06104; MetaNetX MNXR96241

6. Beta glucosidase  methyl alpha D glucoside, EC 3.2.1.21
   H2O + Alpha Methyl D glucoside -> D-Glucose + Methanol  (extracellular space)
   Genes: k141_22_15
   MetaNetX MNXR142673

7. Beta glucosidase, EC 3.2.1.21
   H2O + Beta Methylglucoside -> D-Glucose + Methanol  (extracellular space)
   Genes: k141_22_15
   MetaNetX MNXR96248

8. FORAMD, EC 3.5.1.49
   Formamide + H2O -> Formate + Ammonium  (cytosol)
   Genes: k141_160_14 or k141_59_29
   Rhea 21948, 21949; KEGG R00524; MetaNetX MNXR99615

9. Gluconokinase, EC 2.7.1.12
   ATP + D Gluconate <-> 6-Phospho-D-gluconate + ADP + H+  (cytosol)
   Rhea 19433, 19434; KEGG R01737; MetaNetX MNXR100390

10. Inositol catabolic reactions  lumped
   2-Inosose + ATP -> ADP + Dihydroxyacetone phosphate + 2 H+ + Malonate semialdehyde  (cytosol)
   Genes: k141_194_12
   MetaNetX MNXR100843

11. Alpha N arabinofuranosidase
   Alpha L Arabinan + 3 H2O -> 3 L-Arabinose  (extracellular space)
   Genes: k141_334_23
   MetaNetX MNXR100955

12. Maltodextrin glucosidase  dextrin
   Dextrin + 2 H2O -> 2 D-Glucose  (cytosol)
   Genes: k141_161_5
   MetaNetX MNXR101624

13. B phosphoglucomutase, EC 5.4.2.6
   Beta D glucose 6 phosphate <-> Beta D Glucose 1 phosphate  (cytosol)
   Genes: k141_295_81
   Rhea 20113, 20114; KEGG R02728; MetaNetX MNXR102549

14. Salicin 6 phosphate glucohydrolase, EC 3.2.1.86
   H2O + Salicin 6-phosphate -> 2 Hydroxymethyl phenol + D-Glucose 6-phosphate  (cytosol)
   Genes: k141_22_15
   MetaNetX MNXR95104

15. Succinate dehydrogenase
   FADH2 [cytosol] + 2 H+ [extracellular space] + Menaquinone 7 [cytosol] -> FAD [cytosol] + 2 H+ [cytosol] + Menaquinol 7 [cytosol]
   Genes: k141_192_95 and k141_192_96
   MetaNetX MNXR104631